One subsystem of Pseudomonas_E_sp_S8_bc07_testmultiplegenomes (TheMEMOLab/SalmonMicrobialGenomeAtlas_SMGA), a genome-scale metabolic model of an organism or community that the file does not name: 3 reactions and 8 genes.

- 2 H+ + 2 superoxide -> Hydrogen peroxide + O2 in the cytosol. Superoxide Dismutase (EC 1.15.1.1), encoded by Pseudomonas_E_sp._S8_bc07__testmultiplegenomes.RAST.CDS.3505 or Pseudomonas_E_sp._S8_bc07__testmultiplegenomes.RAST.CDS.1935 or (Pseudomonas_E_sp._S8_bc07__testmultiplegenomes.RAST.CDS.5964 or Pseudomonas_E_sp._S8_bc07__testmultiplegenomes.RAST.CDS.5963).
- Hydrogen peroxide + Reduced thioredoxin -> 2 H2O + Oxidized thioredoxin in the cytosol. hydrogen peroxide reductase (thioredoxin) (EC 1.11.1.15, 1.11.1.16), encoded by Pseudomonas_E_sp._S8_bc07__testmultiplegenomes.RAST.CDS.2918.
- 2 Hydrogen peroxide -> 2 H2O + O2 in the cytosol. Hydrogen-Peroxide:Hydrogen-Peroxide Oxidoreductase Ec:1.11.1.6, encoded by Pseudomonas_E_sp._S8_bc07__testmultiplegenomes.RAST.CDS.601 or Pseudomonas_E_sp._S8_bc07__testmultiplegenomes.RAST.CDS.5266 or Pseudomonas_E_sp._S8_bc07__testmultiplegenomes.RAST.CDS.4375.

Genes: Pseudomonas_E_sp._S8_bc07__testmultiplegenomes.RAST.CDS.3505, Pseudomonas_E_sp._S8_bc07__testmultiplegenomes.RAST.CDS.1935, Pseudomonas_E_sp._S8_bc07__testmultiplegenomes.RAST.CDS.5964, Pseudomonas_E_sp._S8_bc07__testmultiplegenomes.RAST.CDS.5963, Pseudomonas_E_sp._S8_bc07__testmultiplegenomes.RAST.CDS.2918, Pseudomonas_E_sp._S8_bc07__testmultiplegenomes.RAST.CDS.601, Pseudomonas_E_sp._S8_bc07__testmultiplegenomes.RAST.CDS.5266, Pseudomonas_E_sp._S8_bc07__testmultiplegenomes.RAST.CDS.4375

Subsystem: ROS detoxification